Citric Acid Cycle in Streptomyces alni CGMCC 4 3510
Subsystem of EMBL GEMs Streptomyces alni CGMCC 4 3510, a genome-scale metabolic model of Streptomyces alni CGMCC 4 3510. It holds 12 reactions and 23 genes.
The model file names no subsystems; reactions are grouped by the subsystem or pathway that their identifiers have in BiGG, VMH, KEGG or MetaCyc, so a group may be only a fragment of its pathway.

1. Oxoglutarate dehydrogenase (dihydrolipoamide S-succinyltransferase), EC 2.3.1.61
   CoA + S Succinyldihydrolipoamide => Succinyl-CoA + Dihydrolipoamide  (cytosol)
   Genes: WP_093712216.1 or WP_093713734.1

2. Succinyl-CoA synthetase (ADP-forming), EC 6.2.1.5
   ATP + CoA + Succinate <=> ADP + Phosphate + Succinyl-CoA  (cytosol)
   Genes: WP_093713283.1 and WP_093713284.1

3. Fumarate reductase
   Fumarate + Menaquinol 8 => Menaquinone 8 + Succinate  (cytosol)
   Genes: (WP_093713330.1 and WP_093713331.1 and WP_093713332.1 and WP_093713333.1) or (WP_093713331.1 and WP_093713332.1 and WP_093713333.1 and WP_093717165.1) or (WP_093713331.1 and WP_093713332.1 and WP_093713333.1 and WP_093717166.1)

4. Fumarate reductase, EC 1.3.99.1
   2-Demethylmenaquinol 8 + Fumarate => 2-Demethylmenaquinone 8 + Succinate  (cytosol)
   Genes: (WP_093713330.1 and WP_093713331.1 and WP_093713332.1 and WP_093713333.1) or (WP_093713331.1 and WP_093713332.1 and WP_093713333.1 and WP_093717165.1) or (WP_093713331.1 and WP_093713332.1 and WP_093713333.1 and WP_093717166.1)

5. Fumarase, EC 4.2.1.2
   Fumarate + H2O <=> L-Malate  (cytosol)
   Genes: WP_093715684.1 or WP_093715687.1

6. Malate dehydrogenase, EC 1.1.1.37
   L-Malate + NAD+ <=> H+ + NADH + Oxaloacetate  (cytosol)
   Genes: WP_093712052.1 or WP_093713294.1

7. Citrate synthase, EC 2.3.3.3
   Acetyl-CoA + H2O + Oxaloacetate => Citrate + CoA + H+  (cytosol)
   Genes: WP_093711649.1 or WP_093711650.1 or WP_093712470.1 or WP_093715465.1 or WP_093717489.1

8. Aconitase, EC 4.2.1.3
   Citrate <=> Isocitrate  (cytosol)
   Genes: WP_093713654.1

9. Isocitrate dehydrogenase (NADP), EC 1.1.1.42
   Isocitrate + NADP+ <=> 2-Oxoglutarate + CO2 + NADPH  (cytosol)
   Genes: WP_093716373.1

10. 2 oxoglutarate decarboxylase, EC 4.1.1.71
   2-Oxoglutarate + H+ => CO2 + Succinic semialdehyde  (cytosol)
   Genes: WP_093715183.1

11. Citrate lyase, EC 4.1.3.6
   Citrate => Acetate + Oxaloacetate  (cytosol)
   Genes: WP_093716393.1

12. Succinate dehydrogenase, EC 1.3.5.1
   FADH2 + Fumarate => FAD + Succinate  (cytosol)
   Genes: (WP_093713330.1 and WP_093713331.1 and WP_093713332.1 and WP_093713333.1) or (WP_093713331.1 and WP_093713332.1 and WP_093713333.1 and WP_093717165.1) or (WP_093713331.1 and WP_093713332.1 and WP_093713333.1 and WP_093717166.1)

Genes: WP_093713654.1, WP_093712216.1, WP_093713734.1, WP_093716393.1, WP_093711649.1, WP_093711650.1, WP_093712470.1, WP_093715465.1, WP_093717489.1, WP_093713330.1, WP_093713331.1, WP_093713332.1, WP_093713333.1, WP_093717165.1, WP_093717166.1, WP_093715684.1, WP_093715687.1, WP_093716373.1, WP_093712052.1, WP_093713294.1, WP_093715183.1, WP_093713283.1, WP_093713284.1